# Cardiolipin Biosynthesis CL(11:0/17:0/i-19:0/22:0) (SMP0610688)

Organism: Rattus norvegicus
Category: Metabolite Pathway / Metabolic
Propagated by homology from SMP0185059

## Description
Cardiolipin (CL) is an important component of the inner mitochondrial membrane where it constitutes about 20% of the total lipid composition. It is essential for the optimal function of numerous enzymes that are involved in mitochondrial energy metabolism (Wikipedia). Cardiolipin biosynthesis occurs mainly in the mitochondria, but there also exists an alternative synthesis route for CDP-diacylglycerol that takes place in the endoplasmic reticulum. This second route may supplement this pathway. All membrane-localized enzymes are coloured dark green in the image. First, dihydroxyacetone phosphate (or glycerone phosphate) from glycolysis is used by the cytosolic enzyme glycerol-3-phosphate dehydrogenase [NAD(+)] to synthesize sn-glycerol 3-phosphate. Second, the mitochondrial outer membrane enzyme glycerol-3-phosphate acyltransferase esterifies an acyl-group to the sn-1 position of sn-glycerol 3-phosphate to form 1-acyl-sn-glycerol 3-phosphate (lysophosphatidic acid or LPA). Third, the enzyme 1-acyl-sn-glycerol-3-phosphate acyltransferase converts LPA into phosphatidic acid (PA or 1,2-diacyl-sn-glycerol 3-phosphate) by esterifying an acyl-group to the sn-2 position of the glycerol backbone. PA is then transferred to the inner mitochondrial membrane to continue cardiolipin synthesis. Fourth, magnesium-dependent phosphatidate cytidylyltransferase catalyzes the conversion of PA into CDP-diacylglycerol. Fifth, CDP-diacylglycerol--glycerol-3-phosphate 3-phosphatidyltransferase synthesizes phosphatidylglycerophosphate (PGP). Sixth, phosphatidylglycerophosphatase and protein-tyrosine phosphatase dephosphorylates PGP to form phosphatidylglycerol (PG). Last, cardiolipin synthase catalyzes the synthesis of cardiolipin by transferring a phosphatidyl group from a second CDP-diacylglycerol to PG. It requires a divalent metal cation cofactor.

## References
PMID 15057822, PMID 22673903, PMID 15489334, PMID 15632090